One subsystem of Core_model_1_0_0_alpha (Subasree514/Flux_Simulations), a genome-scale metabolic model of an organism or community that the file does not name: 20 reactions.

- 3-Phosphoglycerate ⇌ 2-PG in the cytoplasm. 3PGAREARR-RXN:Phosphoglycerate mutase (EC 5.4.2.1), no gene assigned.
- 2-PG ⇌ H2O + PHOSPHO-ENOL-PYRUVATE in the cytoplasm. 2PGADEHYDRAT-RXN:Phosphopyruvate hydratase (EC 4.2.1.11), no gene assigned.
- H+ + PHOSPHO-ENOL-PYRUVATE + ADP → ATP + Pyruvate in the cytoplasm. PEPDEPHOS-RXN:Pyruvate kinase (EC 2.7.1.40), no gene assigned.
- 3-Phosphoglycerate ⇌ 2-PG in the plastid. 3PGAREARR-RXN:Phosphoglycerate mutase (EC 5.4.2.1), no gene assigned.
- 2-PG ⇌ H2O + PHOSPHO-ENOL-PYRUVATE in the plastid. 2PGADEHYDRAT-RXN:Phosphopyruvate hydratase (EC 4.2.1.11), no gene assigned.
- PHOSPHO-ENOL-PYRUVATE + H+ + ADP → Pyruvate + ATP in the plastid. PEPDEPHOS-RXN:Pyruvate kinase (EC 2.7.1.40), no gene assigned.
- GLC-6-P ⇌ FRUCTOSE-6P in the cytoplasm. PGLUCISOM-RXN:Glucose-6-phosphate isomerase (EC 5.3.1.9), no gene assigned.
- FRUCTOSE-6P + ATP → H+ + FRUCTOSE-16-DIPHOSPHATE + ADP in the cytoplasm. 6PFRUCTPHOS-RXN:NIL (EC 2.7.1.11), no gene assigned.
- FRUCTOSE-16-DIPHOSPHATE ⇌ DIHYDROXY-ACETONE-PHOSPHATE + Glyceraldehyde3-phosphate in the cytoplasm. F16ALDOLASE-RXN:Fructose-bisphosphate aldolase (EC 4.1.2.13), no gene assigned.
- Glyceraldehyde3-phosphate ⇌ DIHYDROXY-ACETONE-PHOSPHATE in the cytoplasm. TRIOSEPISOMERIZATION-RXN:Triosephosphate isomerase (EC 5.3.1.1), no gene assigned.
- Glyceraldehyde3-phosphate + Pi + NAD ⇌ H+ + NADH + 1,3-Bisphospho-D-glycerate in the cytoplasm. GAPOXNPHOSPHN-RXN:Glyceraldehyde 3-phosphate dehydrogenase (phosphorylating) (EC 1.2.1.12), no gene assigned.
- 3-Phosphoglycerate + ATP ⇌ ADP + 1,3-Bisphospho-D-glycerate in the cytoplasm. PHOSGLYPHOS-RXN:Phosphoglycerate kinase (EC 2.7.2.3), no gene assigned.
- FRUCTOSE-16-DIPHOSPHATE + H2O → FRUCTOSE-6P + Pi in the cytoplasm. F16BDEPHOS-RXN:Fructose-bisphosphatase (EC 3.1.3.11), no gene assigned.
- GLC-6-P ⇌ FRUCTOSE-6P in the plastid. PGLUCISOM-RXN:Glucose-6-phosphate isomerase (EC 5.3.1.9), no gene assigned.
- ATP + FRUCTOSE-6P → H+ + FRUCTOSE-16-DIPHOSPHATE + ADP in the plastid. 6PFRUCTPHOS-RXN:NIL (EC 2.7.1.11), no gene assigned.
- FRUCTOSE-16-DIPHOSPHATE ⇌ Glyceraldehyde3-phosphate + DIHYDROXY-ACETONE-PHOSPHATE in the plastid. F16ALDOLASE-RXN:Fructose-bisphosphate aldolase (EC 4.1.2.13), no gene assigned.
- Glyceraldehyde3-phosphate ⇌ DIHYDROXY-ACETONE-PHOSPHATE in the plastid. TRIOSEPISOMERIZATION-RXN:Triosephosphate isomerase (EC 5.3.1.1), no gene assigned.
- Glyceraldehyde3-phosphate + Pi + NAD ⇌ H+ + NADH + 1,3-Bisphospho-D-glycerate in the plastid. GAPOXNPHOSPHN-RXN:Glyceraldehyde 3-phosphate dehydrogenase (phosphorylating) (EC 1.2.1.12), no gene assigned.
- ATP + 3-Phosphoglycerate ⇌ 1,3-Bisphospho-D-glycerate + ADP in the plastid. PHOSGLYPHOS-RXN:Phosphoglycerate kinase (EC 2.7.2.3), no gene assigned.
- FRUCTOSE-16-DIPHOSPHATE + H2O → Pi + FRUCTOSE-6P in the plastid. F16BDEPHOS-RXN:Fructose-bisphosphatase (EC 3.1.3.11), no gene assigned.

Subsystem: glycolysis I (from glucose 6-phosphate)